A KEGG organism pathway
Organism: Agathobacter rectalis DSM 17629 (Prokaryotes > Bacteria > Clostridia > Agathobacter)
Genes are placed on KEGG's reference pathway by orthology. The organism may not use every step.

Genes:
* EUR_27550: Mismatch repair ATPase (MutS family) [K03555]
* EUR_08770: MutS2 family protein [K07456]
* EUR_13340: DNA mismatch repair protein MutL [K03572]
* EUR_14050: Superfamily I DNA and RNA helicases [K03657; EC 5.6.2.4]
* EUR_22290: Superfamily I DNA and RNA helicases [K03657; EC 5.6.2.4]
* EUR_23430: Superfamily I DNA and RNA helicases [K03657; EC 5.6.2.4]
* EUR_17830: exodeoxyribonuclease VII, large subunit [K03601; EC 3.1.11.6]
* EUR_17820: Exonuclease VII small subunit. [K03602; EC 3.1.11.6]
* EUR_22790: exonuclease RecJ [K07462; EC 3.1.-.-]
* EUR_05470: single-strand binding protein [K03111]
* EUR_20880: DNA polymerase III catalytic subunit, DnaE type [K02337; EC 2.7.7.7]
* EUR_32290: DNA polymerase III, beta subunit [K02338; EC 2.7.7.7]
* EUR_11930: DNA polymerase III, delta subunit [K02340; EC 2.7.7.7]
* EUR_05380: hypothetical protein [K02341; EC 2.7.7.7]
* EUR_07270: exonuclease, DNA polymerase III, epsilon subunit family [K02342; EC 2.7.7.7]
* EUR_17890: NAD-dependent DNA ligase (contains BRCT domain type II) [K01972; EC 6.5.1.2]
* EUR_07860: DNA adenine methylase (dam) [K06223; EC 2.1.1.72]
* EUR_02430: DNA adenine methylase (dam) [K06223; EC 2.1.1.72]

This pathway is Mismatch repair - Agathobacter rectalis DSM 17629.
KEGG pathway ert03430
Class: Genetic Information Processing > Replication and repair
